Cardiolipin Biosynthesis CL(i-15:0/i-15:0/i-21:0/i-21:0) (SMP0437532, PW453063)

Organism: Homo sapiens
Category: Metabolite Pathway / Metabolic

Description:
Cardiolipin (CL) is an important component of the inner mitochondrial membrane where it constitutes about 20% of the total lipid composition. It is essential for the optimal function of numerous enzymes that are involved in mitochondrial energy metabolism (Wikipedia). Cardiolipin biosynthesis occurs mainly in the mitochondria, but there also exists an alternative synthesis route for CDP-diacylglycerol that takes place in the endoplasmic reticulum. This second route may supplement this pathway. All membrane-localized enzymes are coloured dark green in the image. First, dihydroxyacetone phosphate (or glycerone phosphate) from glycolysis is used by the cytosolic enzyme glycerol-3-phosphate dehydrogenase [NAD(+)] to synthesize sn-glycerol 3-phosphate. Second, the mitochondrial outer membrane enzyme glycerol-3-phosphate acyltransferase esterifies an acyl-group to the sn-1 position of sn-glycerol 3-phosphate to form 1-acyl-sn-glycerol 3-phosphate (lysophosphatidic acid or LPA). Third, the enzyme 1-acyl-sn-glycerol-3-phosphate acyltransferase converts LPA into phosphatidic acid (PA or 1,2-diacyl-sn-glycerol 3-phosphate) by esterifying an acyl-group to the sn-2 position of the glycerol backbone. PA is then transferred to the inner mitochondrial membrane to continue cardiolipin synthesis. Fourth, magnesium-dependent phosphatidate cytidylyltransferase catalyzes the conversion of PA into CDP-diacylglycerol. Fifth, CDP-diacylglycerol--glycerol-3-phosphate 3-phosphatidyltransferase synthesizes phosphatidylglycerophosphate (PGP). Sixth, phosphatidylglycerophosphatase and protein-tyrosine phosphatase dephosphorylates PGP to form phosphatidylglycerol (PG). Last, cardiolipin synthase catalyzes the synthesis of cardiolipin by transferring a phosphatidyl group from a second CDP-diacylglycerol to PG. It requires a divalent metal cation cofactor.

Reactions among these elements:
1. Dihydroxyacetone phosphate + NADH => Glycerol 3-phosphate + NAD; catalyst: Glycerol-3-phosphate dehydrogenase [NAD(+)], cytoplasmic (GPD1)
2. Isopentadecanoyl-CoA + Glycerol 3-phosphate => Coenzyme A + LysoPA(i-15:0/0:0); catalyst: Glycerol-3-phosphate acyltransferase

Proteins:
Glycerol-3-phosphate dehydrogenase [NAD(+)], cytoplasmic (GPD1, P21695); 1-Acyl-sn-glycerol-3-phosphate acyltransferase epsilon (AGPAT5, Q9NUQ2); Phosphatidate cytidylyltransferase 2 (CDS2, O95674); CDP-diacylglycerol--glycerol-3-phosphate 3-phosphatidyltransferase, mitochondrial (PGS1, Q32NB8); Phosphatidylglycerophosphatase and protein-tyrosine phosphatase 1 (PTPMT1, Q8WUK0); Cardiolipin synthase (CRLS1, Q9UJA2); Glycerol-3-phosphate acyltransferase

Genes in the diagram:
GPAM

Metabolites:
CDP-DG(i-15:0/i-15:0); CDP-DG(i-21:0/i-21:0); Coenzyme A; Cytidine monophosphate; Cytidine triphosphate; Dihydroxyacetone phosphate; Glycerol 3-phosphate; Hydrogen Ion; Isopentadecanoyl-CoA; LysoPA(i-15:0/0:0); NAD; NADH; PA(i-15:0/i-15:0); PG(16:0/16:0); Phosphate; Pyrophosphate; Water

References:
PMID 16678169, PMID 21173190, PMID 22409430, PMID 18238778, PMID 16460752, PMID 24549054, PMID 7772607, PMID 14702039, PMID 17974005